TorientalisShintoku (maureencarey/paradigm): Exchange and demand reactions
Organism: an organism or community that the file does not name
146 reactions.

Boundary reactions, cytosol, both ways: lipid.

Boundary reactions, extracellular space, both ways: L-Arabinose; Copper; Dodecanoate (n-C12:0); Phosphoethanolamine KDO(2)-lipid (A); Iron (Fe3+); Hydrogen peroxide; Myo-Inositol; Potassium; Sodium; (O16 antigen)x4 core oligosaccharide lipid A; Protoheme C34H30FeN4O4; Putrescine; L-Threonine; Tetradecanoate (n-C14:0); Urea; Zinc; Acetate; H+; Citrate; Cold adapted KDO(2)-lipid (A); Core oligosaccharide lipid A diphosphate; L-Carnitine; Enterochelin; Reduced glutathione; L-Isoleucine; Magnesium; Manganese; Molybdate; Octadecenoate (n-C18:1); Ornithine; Phosphate; Sulfate; KDO(2)-lipid IV(A); 2-Oxoglutarate; H2O; Hexadecanoate (n-C16:0); Hexadecenoate (n-C16:1); Octadecanoate (n-C18:0); Oxaloacetate; Glycerol; O2; L-Proline; D-Ribose; D-Fructose; D-Glucose; Iron; Spermidine; D-Xylose; Calcium; L-Arginine; Fumarate; D-Galactose; L-Malate; Fe2+; Taurocholic acid; L-Alanine; Formate; Glycine betaine; L-Leucine; D-Mannose; Succinate; L-Valine; Nickel; Phosphatidylethanolamine (18:0/18:2(9Z,12Z)); Phosphatidylethanolamine (18:1(11Z)/18:2(9Z,12Z)); Phosphatidylethanolamine (18:1(11Z)/18:3(5Z,9Z,12Z)); Phosphatidylethanolamine (18:1(9Z)/18:1(9Z)); Phosphatidylethanolamine (18:1(9Z)/18:4(5Z,9Z,12Z,15Z)); Phosphatidylglycerophosphate (1-(11Z)-octadecenoyl,2-hexadecanoyl, 18:1(11Z)/16:0); R Acetoin; Decanoate (n-C10:0); Choline; (enterobacterial common antigen)x4 core oligosaccharide lipid A; Hexanoate (n-C6:0); Core oligosaccharide lipid A; KDO(2)-lipid (A); Octanoate (n-C8:0); Tungstate; 1' Phosphoethanolamin lipidIVa; Nitrite; 1-Phosphatidyl-D-myo-inositol (1-(9Z)-octadecenoyl,2-hexadecanoyl, 18:1(9Z)/16:0); Phosphatidylethanolamine (18:0/18:1(9Z)); Phosphatidylethanolamine (18:1(9Z)/18:2(9Z,12Z)); Phosphatidylglycerol (1-(11Z)-octadecenoyl,2-hexadecanoyl, 18:1(11Z)/16:0); Phosphatidylglycerol (1-(9Z)-octadecenoyl,2-hexadecanoyl, 18:1(9Z)/16:0); Phosphatidylglycerophosphate (1-(9Z)-octadecenoyl,2-hexadecanoyl, 18:1(9Z)/16:0); Cob II alamin C62H88CoN13O14P; Ferrichrome C24H38FeN9O11; Oxidized glutathione; Tetradecenoate (n-C14:1); D-Allose; 4-Amino-4-deoxy-L-arabinose modified core oligosaccharide lipid A; Co2+; Phosphatidylethanolamine (18:0/18:3(5Z,9Z,12Z)); Phosphatidylethanolamine (18:0/18:4(5Z,9Z,12Z,15Z)); Phosphatidylethanolamine (18:1(11Z)/18:1(9Z)); Phosphatidylethanolamine (18:1(11Z)/18:4(5Z,9Z,12Z,15Z)); Phosphatidylethanolamine (18:2(9Z,12Z)/18:3(5Z,9Z,12Z)); 1-Phosphatidyl-D-myo-inositol (1-(11Z)-octadecenoyl,2-hexadecanoyl, 18:1(11Z)/16:0); Phosphatidylethanolamine (18:1(9Z)/18:3(5Z,9Z,12Z)); Phosphatidylglycerol (ditetradec-7-enoyl, n-C14:1); Phosphatidylglycerol (dioctadecanoyl, n-C18:0); Phosphatidylglycerophosphate (ditetradecanoyl, n-C14:0); Protein disulfide isomerase II (oxidized); Protein disulfide isomerase II (reduced); Periplasmic disulfide isomerase/thiol-disulphide oxidase (oxidized); Periplasmic disulfide isomerase/thiol-disulphide oxidase (reduced); 1,2-ditetradecanoyl-sn-glycerol 3-phosphate; 1,2-dihexadecanoyl-sn-glycerol 3-phosphate; Phosphatidylethanolamine (ditetradecanoyl, n-C14:0); Phosphatidylglycerol (dihexadecanoyl, n-C16:0); Phosphatidylglycerophosphate (didodecanoyl, n-C12:0); Phosphatidylglycerophosphate (ditetradec-7-enoyl, n-C14:1); Cardiolipin (tetratetradec-7-enoyl, n-C14:1); 1,2-dihexadec-9-enoyl-sn-glycerol 3-phosphate; 1,2-dioctadecanoyl-sn-glycerol 3-phosphate; 1,2-dioctadec-11-enoyl-sn-glycerol 3-phosphate; Phosphatidylethanolamine (ditetradec-7-enoyl, n-C14:1); Phosphatidylglycerol (dihexadec-9-enoyl, n-C16:1); Phosphatidylethanolamine (didodecanoyl, n-C12:0); Phosphatidylglycerophosphate (dihexadecanoyl, n-C16:0); Phosphatidylethanolamine (dioctadecanoyl, n-C18:0); Phosphatidylglycerophosphate (dioctadec-11-enoyl, n-C18:1); Phosphatidylethanolamine (dioctadec-11-enoyl, n-C18:1); Ferricytochrome c6; Ferrocytochrome c6; 1,2-ditetradec-7-enoyl-sn-glycerol 3-phosphate; Heptosyl-glucosyl-heptosyl-heptosyl-kdo2-lipidA; Heptosyl-glucosyl-heptosyl-heptosyl-kdo2-lipidA (glucosediamine); 1,2-didodecanoyl-sn-glycerol 3-phosphate; Periplasmic lipid A binding protein; 1' Phosphoethanolamin lipidIVa; Phosphatidylethanolamine (dihexadecanoyl, n-C16:0); Phosphatidylethanolamine (dihexadec-9enoyl, n-C16:1); Plastocyanin(Cu2+); Plastocyanin(Cu+); Phosphatidylglycerol (didodecanoyl, n-C12:0); Phosphatidylglycerol (ditetradecanoyl, n-C14:0); Phosphatidylglycerol (dioctadec-11-enoyl, n-C18:1); Phosphatidylglycerophosphate (dihexadec-9-enoyl, n-C16:1); Phosphatidylglycerophosphate (dioctadecanoyl, n-C18:0); Adenosine 3',5'-bisphosphate; S-Adenosyl-L-methionine; L-Histidine.

Boundary reactions, extracellular, both ways: protein.